TBepi4163 (celawson87/reverseEcology), a genome-scale metabolic model of an organism or community that the file does not name: subsystems with one or two reactions
The model file names no subsystems; reactions are grouped by the subsystem or pathway that their identifiers have in BiGG, VMH, KEGG or MetaCyc, so a group may be only a fragment of its pathway.

Lysine degradation
- NADH + H+ + Crotonyl-CoA -> NAD + Butyryl-CoA in the cytosol. Butanoyl-CoA:(acceptor) 2,3-oxidoreductase (EC 1.3.1.44, 1.3.8.1), encoded by TBepi4163_CDS_1927 or (TBepi4163_CDS_1543 or TBepi4163_CDS_2050 or TBepi4163_CDS_1698 or TBepi4163_CDS_2439 or TBepi4163_CDS_2049 or TBepi4163_CDS_1381 or TBepi4163_CDS_2104 or TBepi4163_CDS_2217 or TBepi4163_CDS_1914 or TBepi4163_CDS_2138 or TBepi4163_CDS_2297).
- L-Lysine + H+ -> CO2 + Cadaverine in the cytosol. L-Lysine carboxy-lyase (EC 4.1.1.18), encoded by TBepi4163_CDS_2457.

pentose phosphate pathway (oxidative branch) I
- NADP + D-glucose-6-phosphate <-> NADPH + H+ + 6-phospho-D-glucono-1-5-lactone in the cytosol. D-Glucose-6-phosphate:NADP+ 1-oxoreductase (EC 1.1.1.363, 1.1.1.49), encoded by TBepi4163_CDS_2264.

Ubiquinone and other terpenoid-quinone biosynthesis
- 2-Oxoglutarate + L-Tyrosine <-> L-Glutamate + p-hydroxyphenylpyruvate in the cytosol. L-Tyrosine:2-oxoglutarate aminotransferase (EC 2.6.1.1, 2.6.1.5, 2.6.1.57), encoded by TBepi4163_CDS_1529 and unknown gene.
- NADPH + O2 + H+ + 2-Octaprenylphenol -> H2O + NADP + 2-Octaprenyl-6-hydroxyphenol in the cytosol. rxn03394 (EC 1.14.13.-), encoded by TBepi4163_CDS_2110.

Galactose metabolism
- UTP + D-Galactose 1-phosphate <-> PPi + UDP-galactose in the cytosol. UTP:alpha-D-hexose-1-phosphate uridylyltransferase (EC 2.7.7.10), encoded by TBepi4163_CDS_1399.
- UDP-glucose <-> UDP-galactose in the cytosol. UDPglucose 4-epimerase (EC 5.1.3.2), encoded by TBepi4163_CDS_2424.

Pyruvate metabolism
- H2O + (R)-S-Lactoylglutathione -> GSH + H+ + D-Lactate in the cytosol. S-(2-Hydroxyacyl)glutathione hydrolase (EC 3.1.2.6), encoded by TBepi4163_CDS_2298.
- 2 Cytochrome c3+ + L-Lactate <-> Pyruvate + 2 H+ + 2 Cytochrome c2+ in the cytosol. (S)-Lactate:ferricytochrome-c 2-oxidoreductase (EC 1.1.2.3), encoded by TBepi4163_CDS_1445.

D-Glutamine and D-glutamate metabolism
- ATP + D-Glutamate + UDP-N-acetylmuramoyl-L-alanine -> ADP + Phosphate + H+ + UDP-N-acetylmuramoyl-L-alanyl-D-glutamate in the cytosol. UDP-N-acetylmuramoyl-L-alanine:D-glutamate ligase(ADP-forming) (EC 6.3.2.9), encoded by TBepi4163_CDS_2604.

superpathway of chorismate metabolism
- H2O + GTP -> Formate + H+ + 7,8-Dihydroneopterin 3'-triphosphate in the cytosol. GTP 7,8-8,9-dihydrolase (EC 3.5.4.16), encoded by TBepi4163_CDS_1481.

D-Alanine metabolism
- L-Alanine <-> D-Alanine in the cytosol. L-Alanine racemase (EC 5.1.1.1), encoded by TBepi4163_CDS_1747.

Starch and sucrose metabolism
- H2O + CELB -> 2 D-Glucose in the cytosol. 1,4-beta-D-Glucan glucohydrolase (EC 3.2.1.21, 3.2.1.74), encoded by TBepi4163_CDS_2547.
- H2O + CELB -> 2 beta-D-Glucose in the cytosol. beta-D-Glucoside glucohydrolase (EC 3.2.1.21), encoded by TBepi4163_CDS_2547.

Amino sugar and nucleotide sugar metabolism
- UDP-N-acetylglucosamine <-> UDP-N-acetyl-D-galactosamine in the cytosol. UDP-N-acetyl-D-glucosamine 4-epimerase (EC 5.1.3.2, 5.1.3.7), encoded by TBepi4163_CDS_2424.
- D-Glucosamine1-phosphate <-> D-Glucosamine phosphate in the cytosol. D-Glucosamine 1-phosphate 1,6-phosphomutase (EC 5.4.2.10), encoded by TBepi4163_CDS_1828.

Taurine and hypotaurine metabolism
- O2 + 2-Oxoglutarate + Taurine -> CO2 + Succinate + Sulfite + Aminoacetaldehyde in the cytosol. Taurine, 2-oxoglutarate:O2 oxidoreductase (sulfite-forming) (EC 1.14.11.17), encoded by TBepi4163_CDS_2618.

Butanoate metabolism
- ATP + CoA + H+ + Acetoacetate -> PPi + AMP + Acetoacetyl-CoA in the cytosol. Acetoacetate:CoA ligase (AMP-forming) (EC 6.2.1.16), encoded by (TBepi4163_CDS_2083 or TBepi4163_CDS_1578 or TBepi4163_CDS_1523 or TBepi4163_CDS_2023 or TBepi4163_CDS_2042 or TBepi4163_CDS_1502 or TBepi4163_CDS_1900 or TBepi4163_CDS_1446 or TBepi4163_CDS_1618 or TBepi4163_CDS_2543) and unknown gene.

Biosynthesis of siderophore group nonribosomal peptides
- H2O + Isochorismate -> Pyruvate + 2,3-Dihydroxy-2,3-dihydrobenzoate in the cytosol. Isochorismate pyruvate-hydrolase (EC 3.3.2.1), encoded by TBepi4163_CDS_2118.

Glyoxylate and dicarboxylate metabolism
- H2O + 10-Formyltetrahydrofolate -> Formate + H+ + Tetrahydrofolate in the cytosol. 10-Formyltetrahydrofolate amidohydrolase (EC 3.5.1.10), encoded by TBepi4163_CDS_1291.
- NAD + Formate -> NADH + CO2 in the cytosol. Formate:NAD+ oxidoreductase (EC 1.17.1.9, 1.2.1.2), encoded by TBepi4163_CDS_1290.

Glutathione metabolism
- H2O + Cys-Gly <-> Glycine + L-Cysteine in the cytosol. membrane alanyl aminopeptidase (EC 3.4.11.1, 3.4.11.2, 3.4.11.23), encoded by TBepi4163_CDS_1292 or TBepi4163_CDS_2055 or TBepi4163_CDS_2623 or TBepi4163_CDS_2361.
- H2O2 + 2 GSH -> 2 H2O + Oxidized glutathione in the cytosol. Glutathione:hydrogen-peroxide oxidoreductase (EC 1.11.1.9), encoded by TBepi4163_CDS_1441.

pyruvate fermentation to hexanol (engineered)
- NADH + H+ + (2E)-Hexenoyl-CoA -> NAD + Hexanoyl-CoA in the cytosol. acyl-CoA dehydrogenase (hexanoyl-CoA) (EC 1.3.1.44), encoded by TBepi4163_CDS_1927.

Tyrosine metabolism
- H+ + L-Tyrosine -> CO2 + Tyramine in the cytosol. L-Tyrosine carboxy-lyase (EC 4.1.1.25, 4.1.1.28), encoded by TBepi4163_CDS_1872.

Sulfur metabolism
- 3-phosphoadenylylsulfate + trdrd -> Adenosine 3-5-bisphosphate + Sulfite + trdox in the cytosol. adenosine 3',5'-bisphosphate,sulfite:oxidized-thioredoxin oxidoreductase (EC 1.8.4.8), encoded by TBepi4163_CDS_1395 and TBepi4163_CDS_1395.
- O2 + FMNH2 + methanesulfonate -> H2O + FMN + Formaldehyde + Sulfite in the cytosol. FMNH2-dependent monooxygenase (methanesulfonate) (EC 1.14.14.34), encoded by TBepi4163_CDS_2218.

ATP biosynthesis
- ADP [cytosol] + Phosphate [cytosol] + 4 H+ [extracellular] <-> H2O [cytosol] + ATP [cytosol] + 3 H+ [cytosol]. ATP synthase (four protons for one ATP) (EC 3.6.3.14, 7.1.2.2), encoded by unknown genes and TBepi4163_CDS_1325 and unknown gene and TBepi4163_CDS_1322 and TBepi4163_CDS_1323 and TBepi4163_CDS_1324 and unknown gene and TBepi4163_CDS_1321.

Tryptophan metabolism
- L-Tryptophan + H+ -> CO2 + Tryptamine in the cytosol. L-Tryptophan decarboxy-lyase (EC 4.1.1.105, 4.1.1.28), encoded by TBepi4163_CDS_1872.

long-chain fatty acid activation
- ATP + CoA + H+ + ocdca -> PPi + AMP + strcoa in the cytosol. fatty-acid--CoA ligase (octadecanoate) (EC 6.2.1.3), encoded by TBepi4163_CDS_2083 or TBepi4163_CDS_1578 or TBepi4163_CDS_1523 or TBepi4163_CDS_2023 or TBepi4163_CDS_2042 or TBepi4163_CDS_1502 or TBepi4163_CDS_1900 or TBepi4163_CDS_1446 or TBepi4163_CDS_1618 or TBepi4163_CDS_2543.
- ATP + CoA + H+ + Myristic acid -> PPi + AMP + Myristoyl-CoA in the cytosol. fatty-acid--CoA ligase (tetradecanoate) (EC 6.2.1.3), encoded by TBepi4163_CDS_2083 or TBepi4163_CDS_1578 or TBepi4163_CDS_1523 or TBepi4163_CDS_2023 or TBepi4163_CDS_2042 or TBepi4163_CDS_1502 or TBepi4163_CDS_1900 or TBepi4163_CDS_1446 or TBepi4163_CDS_1618 or TBepi4163_CDS_2543.

Riboflavin metabolism
- 4--1-D-Ribitylamino-5-aminouracil + 3-4-dihydroxy-2-butanone4-phosphate <-> 2 H2O + Phosphate + H+ + 6-7-Dimethyl-8--1-D-ribityllumazine in the cytosol. 6,7-Dimethyl-8-(1-D-ribityl)lumazine:6,7-dimethyl-8-(1-D-ribityl) (EC 2.5.1.78), encoded by TBepi4163_CDS_2154.

Nitrogen metabolism
- H+ + H2CO3 <-> H2O + CO2 in the cytosol. Carbonic acid hydro-lyase (EC 4.2.1.1), encoded by TBepi4163_CDS_1504.

superpathway of histidine, purine, and pyrimidine biosynthesis
- S-Dihydroorotate + Ubiquinone-8 -> Orotate + Ubiquinol-8 in the cytosol. dihydoorotic acid dehydrogenase (quinone8) (EC 1.3.3.1, 1.3.5.2), encoded by unknown gene and TBepi4163_CDS_1759.

Methane metabolism
- H2O + D-fructose-1,6-bisphosphate -> Phosphate + H+ + D-fructose-6-phosphate in the cytosol. D-Fructose-1,6-bisphosphate 1-phosphohydrolase (EC 3.1.3.11), encoded by TBepi4163_CDS_1320.

Synthesis and degradation of ketone bodies
- H2O + Acetyl-CoA + Acetoacetyl-CoA -> CoA + H+ + HMG-CoA in the cytosol. (S)-3-Hydroxy-3-methylglutaryl-CoA acetoacetyl-CoA-lyase (EC 2.3.3.10, 4.1.3.5), encoded by TBepi4163_CDS_1448.

Benzoate degradation
- H2O + 3-oxoadipate-enol-lactone -> H+ + 3-Oxoadipate in the cytosol. 4-Carboxymethylbut-3-en-4-olide enol-lactonohydrolase (EC 3.1.1.24), encoded by TBepi4163_CDS_1848.

aerobic respiration I (cytochrome c)
- Succinate + Ubiquinone-8 <-> Fumarate + Ubiquinol-8 in the cytosol. succinate dehydrogenase (irreversible) (EC 1.3.5.1, 1.3.99.1), encoded by ((TBepi4163_CDS_1643 or TBepi4163_CDS_1984) and TBepi4163_CDS_1642) or TBepi4163_CDS_1642.

enterobacterial common antigen biosynthesis
- UDP-N-acetylglucosamine + Undecaprenylphosphate <-> UMP + Undecaprenyl diphospho N-acetyl-glucosamine in the cytosol. UDP-N-acetylglucosamine:undecaprenylphosphate N-acetylglucosamine -1-phosphate transferase (EC 2.7.8.33), encoded by TBepi4163_CDS_2404.

rubber biosynthesis
- Isopentenyldiphosphate + Farnesyldiphosphate -> PPi + trans,trans,cis-Geranylgeranyl diphosphate in the cytosol. Farnesyl diphosphate:Isopentenyl diphosphate farnesyl transferase (EC 2.5.1.-), encoded by TBepi4163_CDS_1517.

Carbon fixation pathways in prokaryotes
- Fumarate + FADH2 -> FAD + Succinate in the cytosol. Succinate:(acceptor) oxidoreductase (EC 1.3.99.1), encoded by (TBepi4163_CDS_1643 or TBepi4163_CDS_1984) and unknown gene and TBepi4163_CDS_1642.

(aminomethyl)phosphonate degradation
- H2O + PPi -> 2 Phosphate + 2 H+ in the cytosol. Pyrophosphate phosphohydrolase (EC 3.6.1.1), encoded by TBepi4163_CDS_2070 or TBepi4163_CDS_1739.